One subsystem of panAcinetobacter_junii (opencobra/cobratoolbox), a genome-scale metabolic model of Acinetobacter junii SH205: 6 reactions and 2 genes.

- L-Arogenate + NAD+ <-> CO2 + NADH + L-tyrosine in the cytosol. Arogenate dehydrogenase (NAD+), encoded by 575587.3.peg.697.
- 2-Oxoglutarate + L-tyrosine <-> 3-(4-hydroxyphenyl)pyruvate + L-glutamate in the cytosol. Tyrosine Transaminase (EC 2.6.1.1, 2.6.1.5, 2.6.1.57), encoded by 575587.3.peg.1768.
- 3-(4-hydroxyphenyl)pyruvate + CoA + Oxidized ferredoxin + H+ <-> CO2 + Reduced ferredoxin + 4-Hydroxyphenylacetyl-CoA in the cytosol. indolepyruvate ferredoxin oxidoreductase (hydroxyphenylpyvurate), no gene assigned.
- 4-hydroxyphenylacetate + ATP + CoA <-> AMP + 4-Hydroxyphenylacetyl-CoA + Diphosphate in the cytosol. phenylacetate-CoA ligase (hydroxyphenylacetate), no gene assigned.
- NAD+ + Prephenate -> 3-(4-hydroxyphenyl)pyruvate + CO2 + NADH in the cytosol. prephenate dehydrogenase (EC 1.3.1.12), encoded by 575587.3.peg.697.
- NADP+ + Prephenate -> 3-(4-hydroxyphenyl)pyruvate + CO2 + NADPH in the cytosol. PrephenateNADP+ oxidoreductase(decarboxylating) (EC 1.3.1.13), encoded by 575587.3.peg.697.

Genes: 575587.3.peg.697, 575587.3.peg.1768

Subsystem: Tyrosine metabolism